# Biosynthesis of cofactors - Gordonia polyisoprenivorans (part 1 of 2)
KEGG pathway gpo01240
Organism: Gordonia polyisoprenivorans (Prokaryotes > Bacteria > Actinomycetota > Gordonia)
Derived from the reference map by orthology, which does not show that the pathway is active here.
Class: Pathway map

Heme biosynthesis, bacteria, glutamyl-tRNA => coproporphyrin III => heme (module M00926, complete in this genome):
1) L-Glutamyl-tRNA(Glu) => (S)-4-Amino-5-oxopentanoate. L-Glutamyl-tRNA(Glu) + NADPH + H+ <=> (S)-4-Amino-5-oxopentanoate + tRNA(Glu) + NADP+ (R04109, EC 1.2.1.70). Catalysed by glutamyl-tRNA reductase: hemA (GPOL_c10470).
2) (S)-4-Amino-5-oxopentanoate => 5-Aminolevulinate. 5-Aminolevulinate <=> (S)-4-Amino-5-oxopentanoate (R02272, EC 5.4.3.8). Catalysed by glutamate-1-semialdehyde 2,1-aminomutase: hemL (GPOL_c10710), GPOL_c11500.
3) 5-Aminolevulinate => Porphobilinogen. 2 5-Aminolevulinate <=> Porphobilinogen + 2 H2O (R00036, EC 4.2.1.24). Catalysed by porphobilinogen synthase: hemB (GPOL_c10500).
4) Porphobilinogen => Hydroxymethylbilane. 4 Porphobilinogen + H2O <=> Hydroxymethylbilane + 4 Ammonia (R00084, EC 2.5.1.61). Catalysed by hydroxymethylbilane synthase: hemC (GPOL_c10480).
5) Hydroxymethylbilane => Uroporphyrinogen III. Hydroxymethylbilane <=> Uroporphyrinogen III + H2O (R03165, EC 4.2.1.75). Catalysed by uroporphyrinogen-III synthase: hemD (GPOL_c33650); uroporphyrinogen III methyltransferase / synthase: GPOL_c10490.
6) Uroporphyrinogen III => Coproporphyrinogen III. Uroporphyrinogen III <=> Coproporphyrinogen III + 4 CO2 (R03197, EC 4.1.1.37). Catalysed by uroporphyrinogen decarboxylase: hemE (GPOL_c21580).
7) Coproporphyrinogen III => Coproporphyrin III. Coproporphyrinogen III + 3 Oxygen <=> Coproporphyrin III + 3 Hydrogen peroxide (R04178, EC 1.3.3.15). Catalysed by protoporphyrinogen/coproporphyrinogen III oxidase: hemY (GPOL_c21590).
8) Coproporphyrin III => Fe-coproporphyrin III. Fe-coproporphyrin III + 2 H+ <=> Coproporphyrin III + Fe2+ (R11329, EC 4.99.1.9). Catalysed by protoporphyrin/coproporphyrin ferrochelatase: hemH (GPOL_c23420).
9) Fe-coproporphyrin III => Heme. Fe-coproporphyrin III + 2 Hydrogen peroxide <=> Heme + 2 CO2 + 4 H2O (R11522, EC 1.3.98.5). Catalysed by hydrogen peroxide-dependent heme synthase: GPOL_c21600.

Siroheme biosynthesis, glutamyl-tRNA => siroheme (module M00846, complete in this genome):
1) L-Glutamyl-tRNA(Glu) => (S)-4-Amino-5-oxopentanoate. Reaction R04109 (hemA), as in step 1 of module M00926.
2) (S)-4-Amino-5-oxopentanoate => 5-Aminolevulinate. Reaction R02272 (hemL, GPOL_c11500), as in step 2 of module M00926.
3) 5-Aminolevulinate => Porphobilinogen. Reaction R00036 (hemB), as in step 3 of module M00926.
4) Porphobilinogen => Hydroxymethylbilane. Reaction R00084 (hemC), as in step 4 of module M00926.
5) Hydroxymethylbilane => Uroporphyrinogen III. Reaction R03165 (hemD, GPOL_c10490), as in step 5 of module M00926.
6) Uroporphyrinogen III => Precorrin 2. 2 S-Adenosyl-L-methionine + Uroporphyrinogen III <=> 2 S-Adenosyl-L-homocysteine + Precorrin 2 (R03194, EC 2.1.1.107). Catalysed by uroporphyrin-III C-methyltransferase / precorrin-2 dehydrogenase / sirohydrochlorin ferrochelatase: GPOL_c20410; uroporphyrinogen III methyltransferase / synthase: GPOL_c10490.
7) Precorrin 2 => Sirohydrochlorin. Precorrin 2 + NAD+ <=> Sirohydrochlorin + NADH + H+ (R03947, EC 1.3.1.76). Catalysed by uroporphyrin-III C-methyltransferase / precorrin-2 dehydrogenase / sirohydrochlorin ferrochelatase: GPOL_c20410.
8) Sirohydrochlorin => Siroheme. Siroheme + 2 H+ <=> Fe2+ + Sirohydrochlorin (R02864, EC 4.99.1.4). Catalysed by uroporphyrin-III C-methyltransferase / precorrin-2 dehydrogenase / sirohydrochlorin ferrochelatase: GPOL_c20410.

Tetrahydrofolate biosynthesis, GTP => THF (module M00126, complete in this genome):
1) GTP => Formamidopyrimidine nucleoside triphosphate. GTP + H2O <=> Formamidopyrimidine nucleoside triphosphate (R00428, EC 3.5.4.16). Catalysed by GTP cyclohydrolase IA: folE (GPOL_c43340).
2) Formamidopyrimidine nucleoside triphosphate => 2,5-Diaminopyrimidine nucleoside triphosphate. Formamidopyrimidine nucleoside triphosphate + H2O <=> 2,5-Diaminopyrimidine nucleoside triphosphate + Formate (R05046, EC 3.5.4.16). Catalysed by GTP cyclohydrolase IA: folE.
3) 2,5-Diaminopyrimidine nucleoside triphosphate <=> 2,5-Diamino-6-(5'-triphosphoryl-3',4'-trihydroxy-2'-oxopentyl)-amino-4-oxopyrimidine (R05048, EC 3.5.4.16). Catalysed by GTP cyclohydrolase IA: folE.
4) 2,5-Diamino-6-(5'-triphosphoryl-3',4'-trihydroxy-2'-oxopentyl)-amino-4-oxopyrimidine => 7,8-Dihydroneopterin 3'-triphosphate. 7,8-Dihydroneopterin 3'-triphosphate + H2O <=> 2,5-Diamino-6-(5'-triphosphoryl-3',4'-trihydroxy-2'-oxopentyl)-amino-4-oxopyrimidine (R04639, EC 3.5.4.16). Catalysed by GTP cyclohydrolase IA: folE.
5) 7,8-Dihydroneopterin 3'-triphosphate => Dihydroneopterin phosphate. Reaction R04638. No gene is listed for this step.
6) Dihydroneopterin phosphate => 7,8-Dihydroneopterin. Reaction R04621. No gene is listed for this step.
- Alternative to steps 5-6: 7,8-Dihydroneopterin 3'-triphosphate => 7,8-Dihydroneopterin. 7,8-Dihydroneopterin 3'-triphosphate + 3 H2O <=> 7,8-Dihydroneopterin + 3 Orthophosphate (R04620, EC 3.1.3.1). Catalysed by alkaline phosphatase D: GPOL_c15320, GPOL_c20820, GPOL_c42270.
7) 7,8-Dihydroneopterin => 6-(Hydroxymethyl)-7,8-dihydropterin. 7,8-Dihydroneopterin <=> Glycolaldehyde + 6-(Hydroxymethyl)-7,8-dihydropterin (R03504, EC 4.1.2.25). Catalysed by 7,8-dihydroneopterin aldolase/epimerase/oxygenase: folB (GPOL_c43320).
8) 6-(Hydroxymethyl)-7,8-dihydropterin => 6-Hydroxymethyl-7,8-dihydropterin diphosphate. ATP + 6-(Hydroxymethyl)-7,8-dihydropterin <=> AMP + 6-Hydroxymethyl-7,8-dihydropterin diphosphate (R03503, EC 2.7.6.3). Catalysed by 2-amino-4-hydroxy-6-hydroxymethyldihydropteridine diphosphokinase: folK (GPOL_c43310).
9) From the product of step 7: 6-(Hydroxymethyl)-7,8-dihydropterin => Dihydropteroate. 6-(Hydroxymethyl)-7,8-dihydropterin + 4-Aminobenzoate <=> Dihydropteroate + H2O (R03066, EC 2.5.1.15). Catalysed by dihydropteroate synthase: folP1 (GPOL_c31070), folP2 (GPOL_c43330).
10) From the product of step 8: 6-Hydroxymethyl-7,8-dihydropterin diphosphate => Dihydropteroate. 6-Hydroxymethyl-7,8-dihydropterin diphosphate + 4-Aminobenzoate <=> Diphosphate + Dihydropteroate (R03067, EC 2.5.1.15). Catalysed by dihydropteroate synthase: folP1, folP2.
11) Dihydropteroate => Dihydrofolate. ATP + Dihydropteroate + L-Glutamate <=> ADP + Orthophosphate + Dihydrofolate (R02237, EC 6.3.2.12, 6.3.2.17). Catalysed by dihydrofolate synthase / folylpolyglutamate synthase: folC (GPOL_c19540).
12) Dihydrofolate <=> Tetrahydrofolate. Tetrahydrofolate + NAD+ <=> Dihydrofolate + NADH + H+ (R00936, EC 1.5.1.3). Catalysed by dihydrofolate reductase: folA (GPOL_c20700). Alternatively: Tetrahydrofolate + NADP+ <=> Dihydrofolate + NADPH + H+ (R00939, EC 1.5.1.3). Catalysed by dihydrofolate reductase: folA.

Pyrimidine ribonucleotide biosynthesis, UMP => UDP/UTP,CDP/CTP (module M00052, complete in this genome):
1) UMP <=> UDP. ATP + UMP <=> ADP + UDP (R00158, EC 2.7.4.22). Catalysed by uridylate kinase: pyrH (GPOL_c20100).
2) UDP <=> UTP. ATP + UDP <=> ADP + UTP (R00156, EC 2.7.4.6). Catalysed by nucleoside-diphosphate kinase: ndk (GPOL_c19580).
3) UTP => CTP. ATP + UTP + Ammonia <=> ADP + Orthophosphate + CTP (R00571, EC 6.3.4.2). Catalysed by CTP synthase: pyrG (GPOL_c25900). Alternatively: ATP + UTP + L-Glutamine + H2O <=> ADP + Orthophosphate + CTP + L-Glutamate (R00573, EC 6.3.4.2). Catalysed by CTP synthase: pyrG.
4) CTP <=> CDP. ATP + CDP <=> ADP + CTP (R00570, EC 2.7.4.6). Catalysed by nucleoside-diphosphate kinase: ndk.

Pantothenate biosynthesis, valine/L-aspartate => pantothenate (module M00119, complete in this genome):
1) L-Valine <=> 3-Methyl-2-oxobutanoic acid. L-Valine + 2-Oxoglutarate <=> 3-Methyl-2-oxobutanoic acid + L-Glutamate (R01214, EC 2.6.1.42). Catalysed by branched-chain amino acid aminotransferase: ilvE (GPOL_c28300).
2) 3-Methyl-2-oxobutanoic acid => 2-Dehydropantoate. 5,10-Methylenetetrahydrofolate + 3-Methyl-2-oxobutanoic acid + H2O <=> Tetrahydrofolate + 2-Dehydropantoate (R01226, EC 2.1.2.11). Catalysed by 3-methyl-2-oxobutanoate hydroxymethyltransferase: panB (GPOL_c28490).
3) 2-Dehydropantoate => (R)-Pantoate. (R)-Pantoate + NADP+ <=> 2-Dehydropantoate + NADPH + H+ (R02472, EC 1.1.1.169). Catalysed by 2-dehydropantoate 2-reductase: GPOL_c00900, panE (GPOL_c47280).
4) New starting compound: L-Aspartate => beta-Alanine. L-Aspartate <=> beta-Alanine + CO2 (R00489, EC 4.1.1.11). Catalysed by aspartate 1-decarboxylase: panD (GPOL_c43260).
5) (R)-Pantoate + beta-Alanine => Pantothenate. ATP + (R)-Pantoate + beta-Alanine <=> AMP + Diphosphate + Pantothenate (R02473, EC 6.3.2.1). Catalysed by pantoate--beta-alanine ligase: panC (GPOL_c43270).

Coenzyme A biosynthesis, pantothenate => CoA (module M00120, complete in this genome):
1) Pantothenate => D-4'-Phosphopantothenate. ATP + Pantothenate <=> ADP + D-4'-Phosphopantothenate (R03018, EC 2.7.1.33). Catalysed by type I pantothenate kinase: coaA (GPOL_c15460); type III pantothenate kinase: coaX (GPOL_c43250).
2) D-4'-Phosphopantothenate => (R)-4'-Phosphopantothenoyl-L-cysteine. CTP + D-4'-Phosphopantothenate + L-Cysteine <=> CMP + Diphosphate + (R)-4'-Phosphopantothenoyl-L-cysteine (R04231, EC 6.3.2.5). Catalysed by phosphopantothenoylcysteine decarboxylase / phosphopantothenate---cysteine ligase: coaBC (GPOL_c22540).
3) (R)-4'-Phosphopantothenoyl-L-cysteine => Pantetheine 4'-phosphate. (R)-4'-Phosphopantothenoyl-L-cysteine <=> Pantetheine 4'-phosphate + CO2 (R03269, EC 4.1.1.36). Catalysed by phosphopantothenoylcysteine decarboxylase / phosphopantothenate---cysteine ligase: coaBC.
4) Pantetheine 4'-phosphate => Dephospho-CoA. ATP + Pantetheine 4'-phosphate <=> Diphosphate + Dephospho-CoA (R03035, EC 2.7.7.3). Catalysed by pantetheine-phosphate adenylyltransferase: coaD (GPOL_c19690).
5) Dephospho-CoA => CoA. ATP + Dephospho-CoA <=> ADP + CoA (R00130, EC 2.7.1.24). Catalysed by dephospho-CoA kinase: coaE (GPOL_c26320).

Biotin biosynthesis, pimeloyl-ACP/CoA => biotin (module M00123, complete in this genome):
1) Pimeloyl-[acyl-carrier protein] => 8-Amino-7-oxononanoate. Pimeloyl-[acyl-carrier protein] + L-Alanine <=> 8-Amino-7-oxononanoate + Acyl-carrier protein + CO2 (R10124, EC 2.3.1.47). Catalysed by 8-amino-7-oxononanoate synthase: bioF (GPOL_c27330).
2) New starting compound: Pimeloyl-CoA => 8-Amino-7-oxononanoate. Pimeloyl-CoA + L-Alanine <=> 8-Amino-7-oxononanoate + CoA + CO2 (R03210, EC 2.3.1.47). Catalysed by 8-amino-7-oxononanoate synthase: bioF.
3) 8-Amino-7-oxononanoate => 7,8-Diaminononanoate. S-Adenosyl-L-methionine + 8-Amino-7-oxononanoate <=> S-Adenosyl-4-methylthio-2-oxobutanoate + 7,8-Diaminononanoate (R03231, EC 2.6.1.62). Catalysed by adenosylmethionine---8-amino-7-oxononanoate aminotransferase: bioA (GPOL_c27340).
4) 7,8-Diaminononanoate => Dethiobiotin. ATP + 7,8-Diaminononanoate + CO2 <=> ADP + Orthophosphate + Dethiobiotin (R03182, EC 6.3.3.3). Catalysed by dethiobiotin synthetase: bioD (GPOL_c27320).
5) Dethiobiotin => Biotin. Dethiobiotin + Sulfur donor + 2 S-Adenosyl-L-methionine + 2 e- + 2 H+ <=> Biotin + 2 L-Methionine + 2 5'-Deoxyadenosine (R01078, EC 2.8.1.6). Catalysed by biotin synthase: bioB (GPOL_c27310).

Adenine ribonucleotide biosynthesis, IMP => ADP,ATP (module M00049, complete in this genome):
1) IMP => N6-(1,2-Dicarboxyethyl)-AMP. GTP + IMP + L-Aspartate <=> GDP + Orthophosphate + N6-(1,2-Dicarboxyethyl)-AMP (R01135, EC 6.3.4.4). Catalysed by adenylosuccinate synthase: purA1 (GPOL_c32380), purA2 (GPOL_c43720).
2) N6-(1,2-Dicarboxyethyl)-AMP => AMP. N6-(1,2-Dicarboxyethyl)-AMP <=> Fumarate + AMP (R01083, EC 4.3.2.2). Catalysed by adenylosuccinate lyase: purB (GPOL_c42100).
3) AMP => ADP. ATP + AMP <=> 2 ADP (R00127, EC 2.7.4.3). Catalysed by adenylate kinase: adk (GPOL_c35400).
4) ADP => ATP. ATP + NDP <=> ADP + Nucleoside triphosphate (R00331, EC 2.7.4.6). Catalysed by nucleoside-diphosphate kinase: ndk.

Lipoic acid biosynthesis, plants and bacteria, octanoyl-ACP => dihydrolipoyl-E2/H (module M00881, complete in this genome):
1) Octanoyl-[acp] => [Lipoyl-carrier protein E2]-N6-octanoyl-L-lysine. Octanoyl-[acp] + Lipoyl-carrier protein E2 <=> [Lipoyl-carrier protein E2]-N6-octanoyl-L-lysine + Acyl-carrier protein (R12427, EC 2.3.1.181). Catalysed by lipoyl(octanoyl) transferase: lipB (GPOL_c28360).
2) [Lipoyl-carrier protein E2]-N6-octanoyl-L-lysine => Enzyme N6-(dihydrolipoyl)lysine. [Lipoyl-carrier protein E2]-N6-octanoyl-L-lysine + [Fe-S] cluster scaffold protein carrying a [4Fe-4S]2+ cluster + 2 S-Adenosyl-L-methionine + 2 Reduced [2Fe-2S] ferredoxin + 8 H+ <=> Enzyme N6-(dihydrolipoyl)lysine + [Fe-S] cluster scaffold protein + 2 Hydrogen sulfide + 4 Fe2+ + 2 L-Methionine + 2 5'-Deoxyadenosine + 2 Oxidized [2Fe-2S] ferredoxin (R12423, EC 2.8.1.8). Catalysed by lipoyl synthase: lipA (GPOL_c28370).
3) From the substrate of step 1: Octanoyl-[acp] => [Glycine cleavage system H]-N6-octanoyl-L-lysine. Octanoyl-[acp] + Glycine cleavage system H <=> [Glycine cleavage system H]-N6-octanoyl-L-lysine + Acyl-carrier protein (R12428, EC 2.3.1.181). Catalysed by lipoyl(octanoyl) transferase: lipB.
4) [Glycine cleavage system H]-N6-octanoyl-L-lysine => Dihydrolipoylprotein. [Glycine cleavage system H]-N6-octanoyl-L-lysine + [Fe-S] cluster scaffold protein carrying a [4Fe-4S]2+ cluster + 2 S-Adenosyl-L-methionine + 2 Reduced [2Fe-2S] ferredoxin + 8 H+ <=> Dihydrolipoylprotein + [Fe-S] cluster scaffold protein + 2 Hydrogen sulfide + 4 Fe2+ + 2 L-Methionine + 2 5'-Deoxyadenosine + 2 Oxidized [2Fe-2S] ferredoxin (R12424, EC 2.8.1.8). Catalysed by lipoyl synthase: lipA.

Cobalamin biosynthesis, aerobic, uroporphyrinogen III => precorrin 2 => cobyrinate a,c-diamide (module M00925, partly present):
1) Uroporphyrinogen III => Precorrin 2. Reaction R03194 (GPOL_c20410, GPOL_c10490), as in step 6 of module M00846.
2) Precorrin 2 => Precorrin 3A. S-Adenosyl-L-methionine + Precorrin 2 <=> S-Adenosyl-L-homocysteine + Precorrin 3A + H+ (R03948, EC 2.1.1.130). Catalysed by precorrin-2 C20-methyltransferase / precorrin-3B C17-methyltransferase: cobIJ (GPOL_c24130).
3) Precorrin 3A => Precorrin 3B. Precorrin 3A + Oxygen + NADH + H+ <=> Precorrin 3B + NAD+ + H2O (R05217, EC 1.14.13.83). Catalysed by precorrin-3B synthase: cobG (GPOL_c24150).
4) Precorrin 3B => Precorrin 4. S-Adenosyl-L-methionine + Precorrin 3B <=> S-Adenosyl-L-homocysteine + Precorrin 4 (R05180, EC 2.1.1.131). Catalysed by precorrin-2 C20-methyltransferase / precorrin-3B C17-methyltransferase: cobIJ.
5) Precorrin 4 => Precorrin 5. S-Adenosyl-L-methionine + Precorrin 4 <=> S-Adenosyl-L-homocysteine + Precorrin 5 (R05181, EC 2.1.1.133). Catalysed by precorrin-4/cobalt-precorrin-4 C11-methyltransferase: cobM (GPOL_c24110).
6) Precorrin 5 => Precorrin 6X. Precorrin 6X + Acetate + S-Adenosyl-L-homocysteine <=> Precorrin 5 + S-Adenosyl-L-methionine + H2O (R05219, EC 2.1.1.152). Catalysed by precorrin-6A synthase: cobF (GPOL_c38500).
7) Precorrin 6X => Precorrin 6Y. Precorrin 6Y + NADP+ <=> Precorrin 6X + NADPH + H+ (R05150, EC 1.3.1.54). Catalysed by precorrin-6A/cobalt-precorrin-6A reductase: cobK (GPOL_c24120).
8) Precorrin 6Y => Precorrin 8X. 2 S-Adenosyl-L-methionine + Precorrin 6Y <=> 2 S-Adenosyl-L-homocysteine + Precorrin 8X + CO2 (R05149, EC 2.1.1.132). Catalysed by precorrin-6B C5,15-methyltransferase / cobalt-precorrin-6B C5,C15-methyltransferase: cobL (GPOL_c24100).
9) Precorrin 8X <=> Hydrogenobyrinate (R05177, EC 5.4.99.61). Catalysed by precorrin-8X/cobalt-precorrin-8 methylmutase: cobH (GPOL_c24140).
10) Hydrogenobyrinate => Hydrogenobyrinate a,c diamide. Hydrogenobyrinate + 2 L-Glutamine + 2 ATP + 2 H2O <=> Hydrogenobyrinate a,c diamide + 2 Orthophosphate + 2 L-Glutamate + 2 ADP (R05224, EC 6.3.5.9). Catalysed by cobyrinic acid a,c-diamide synthase: cobB (GPOL_c20360).
11) Hydrogenobyrinate a,c diamide => Cob(II)yrinate a,c diamide. Hydrogenobyrinate a,c diamide + Cobalt ion + ATP + H2O <=> Cob(II)yrinate a,c diamide + Orthophosphate + ADP + H+ (R05227, EC 6.6.1.2). Catalysed by cobaltochelatase CobN: cobN (GPOL_c24160).

Heme biosynthesis, plants and bacteria, glutamate => heme (module M00121, partly present):
1) L-Glutamate => L-Glutamyl-tRNA(Glu). tRNA(Glu) + L-Glutamate + ATP <=> L-Glutamyl-tRNA(Glu) + Diphosphate + AMP (R05578, EC 6.1.1.17). Catalysed by glutamyl-tRNA synthetase: gltX1 (GPOL_c29990), gltX2 (GPOL_c47220).
2) L-Glutamyl-tRNA(Glu) => (S)-4-Amino-5-oxopentanoate. Reaction R04109 (hemA), as in step 1 of module M00926.
3) (S)-4-Amino-5-oxopentanoate => 5-Aminolevulinate. Reaction R02272 (hemL, GPOL_c11500), as in step 2 of module M00926.
4) 5-Aminolevulinate => Porphobilinogen. Reaction R00036 (hemB), as in step 3 of module M00926.
5) Porphobilinogen => Hydroxymethylbilane. Reaction R00084 (hemC), as in step 4 of module M00926.
6) Hydroxymethylbilane => Uroporphyrinogen III. Reaction R03165 (hemD, GPOL_c10490), as in step 5 of module M00926.
7) Uroporphyrinogen III => Coproporphyrinogen III. Reaction R03197 (hemE), as in step 6 of module M00926.
8) Coproporphyrinogen III => Protoporphyrinogen IX. Reaction R03220 or R06895. No gene is listed for this step.
9) Protoporphyrinogen IX => Protoporphyrin. Protoporphyrinogen IX + 3 Oxygen <=> Protoporphyrin + 3 Hydrogen peroxide (R03222, EC 1.3.3.4). Catalysed by protoporphyrinogen/coproporphyrinogen III oxidase: hemY.
10) Protoporphyrin => Heme. Protoporphyrin + Fe2+ <=> Heme + 2 H+ (R00310, EC 4.98.1.1). Catalysed by protoporphyrin/coproporphyrin ferrochelatase: hemH.

Riboflavin biosynthesis, plants and bacteria, GTP => riboflavin/FMN/FAD (module M00125, partly present):
1) GTP => 2,5-Diamino-6-(5-phospho-D-ribosylamino)pyrimidin-4(3H)-one. GTP + 4 H2O <=> Formate + 2,5-Diamino-6-(5-phospho-D-ribosylamino)pyrimidin-4(3H)-one + 2 Orthophosphate (R00425, EC 3.5.4.25). Catalysed by 3,4-dihydroxy 2-butanone 4-phosphate synthase / GTP cyclohydrolase II: ribBA (GPOL_c22660).
2) 2,5-Diamino-6-(5-phospho-D-ribosylamino)pyrimidin-4(3H)-one => 5-Amino-6-(5'-phosphoribosylamino)uracil. 2,5-Diamino-6-(5-phospho-D-ribosylamino)pyrimidin-4(3H)-one + H2O <=> 5-Amino-6-(5'-phosphoribosylamino)uracil + Ammonia (R03459, EC 3.5.4.26). Catalysed by diaminohydroxyphosphoribosylaminopyrimidine deaminase / 5-amino-6-(5-phosphoribosylamino)uracil reductase: ribD (GPOL_c22630).
3) 5-Amino-6-(5'-phosphoribosylamino)uracil => 5-Amino-6-(5'-phospho-D-ribitylamino)uracil. 5-Amino-6-(5'-phospho-D-ribitylamino)uracil + NADP+ <=> 5-Amino-6-(5'-phosphoribosylamino)uracil + NADPH + H+ (R03458, EC 1.1.1.193). Catalysed by diaminohydroxyphosphoribosylaminopyrimidine deaminase / 5-amino-6-(5-phosphoribosylamino)uracil reductase: ribD.
4) 5-Amino-6-(5'-phospho-D-ribitylamino)uracil => 5-Amino-6-(1-D-ribitylamino)uracil. Reaction R07280. No gene is listed for this step.
5) New starting compound: D-Ribulose 5-phosphate => L-3,4-Dihydroxybutan-2-one 4-phosphate. D-Ribulose 5-phosphate <=> L-3,4-Dihydroxybutan-2-one 4-phosphate + Formate (R07281, EC 4.1.99.12). Catalysed by 3,4-dihydroxy 2-butanone 4-phosphate synthase / GTP cyclohydrolase II: ribBA.
6) 5-Amino-6-(1-D-ribitylamino)uracil + L-3,4-Dihydroxybutan-2-one 4-phosphate => 6,7-Dimethyl-8-(D-ribityl)lumazine. 5-Amino-6-(1-D-ribitylamino)uracil + L-3,4-Dihydroxybutan-2-one 4-phosphate <=> 6,7-Dimethyl-8-(D-ribityl)lumazine + 2 H2O + Orthophosphate (R04457, EC 2.5.1.78). Catalysed by 6,7-dimethyl-8-ribityllumazine synthase: ribH (GPOL_c22670).
7) 6,7-Dimethyl-8-(D-ribityl)lumazine => Riboflavin. 2 6,7-Dimethyl-8-(D-ribityl)lumazine <=> Riboflavin + 5-Amino-6-(1-D-ribitylamino)uracil (R00066, EC 2.5.1.9). Catalysed by riboflavin synthase: ribE (GPOL_c22650).
8) Riboflavin => FMN. ATP + Riboflavin <=> ADP + FMN (R00549, EC 2.7.1.26). Catalysed by riboflavin kinase / FMN adenylyltransferase: ribF (GPOL_c20590).
9) FMN => FAD. ATP + FMN <=> Diphosphate + FAD (R00161, EC 2.7.7.2). Catalysed by riboflavin kinase / FMN adenylyltransferase: ribF.

Menaquinone biosynthesis, chorismate (+ polyprenyl-PP) => menaquinol (module M00116, partly present):
1) Chorismate <=> Isochorismate. Reaction R01717. No gene is listed for this step.
2) Isochorismate => 2-Succinyl-5-enolpyruvyl-6-hydroxy-3-cyclohexene-1-carboxylate. Isochorismate + 2-Oxoglutarate <=> 2-Succinyl-5-enolpyruvyl-6-hydroxy-3-cyclohexene-1-carboxylate + CO2 (R08165, EC 2.2.1.9). Catalysed by 2-succinyl-5-enolpyruvyl-6-hydroxy-3-cyclohexene-1-carboxylate synthase: menD (GPOL_c11640).
3) 2-Succinyl-5-enolpyruvyl-6-hydroxy-3-cyclohexene-1-carboxylate => (1R,6R)-6-Hydroxy-2-succinylcyclohexa-2,4-diene-1-carboxylate. Reaction R08166. No gene is listed for this step.
4) (1R,6R)-6-Hydroxy-2-succinylcyclohexa-2,4-diene-1-carboxylate => 2-Succinylbenzoate. 2-Succinylbenzoate + H2O <=> (1R,6R)-6-Hydroxy-2-succinylcyclohexa-2,4-diene-1-carboxylate (R04031, EC 4.2.1.113). Catalysed by o-succinylbenzoate synthase: menC (GPOL_c36640).
5) 2-Succinylbenzoate => 2-Succinylbenzoyl-CoA. ATP + 2-Succinylbenzoate + CoA <=> AMP + Diphosphate + 2-Succinylbenzoyl-CoA (R04030, EC 6.2.1.26). Catalysed by o-succinylbenzoate---CoA ligase: GPOL_c11280.
6) 2-Succinylbenzoyl-CoA => 1,4-Dihydroxy-2-naphthoyl-CoA. 2-Succinylbenzoyl-CoA <=> 1,4-Dihydroxy-2-naphthoyl-CoA + H2O (R07263, EC 4.1.3.36). Catalysed by naphthoate synthase: menB1 (GPOL_c11570), menB2 (GPOL_c39540).
7) 1,4-Dihydroxy-2-naphthoyl-CoA => 1,4-Dihydroxy-2-naphthoate. 1,4-Dihydroxy-2-naphthoyl-CoA + H2O <=> 1,4-Dihydroxy-2-naphthoate + CoA (R07262, EC 3.1.2.28). Catalysed by 1,4-dihydroxy-2-naphthoyl-CoA hydrolase: GPOL_174p00880.
8) 1,4-Dihydroxy-2-naphthoate + all-trans-Polyprenyl diphosphate => Demethylmenaquinol. all-trans-Polyprenyl diphosphate + 1,4-Dihydroxy-2-naphthoate <=> Demethylmenaquinol + Diphosphate + CO2 (R10757, EC 2.5.1.74). Catalysed by 1,4-dihydroxy-2-naphthoate polyprenyltransferase: menA (GPOL_c10880).
